Nucleotide interconversion in Escherichia coli KTE203
Subsystem of AGORA2 Escherichia coli KTE203, a genome-scale metabolic model of Escherichia coli KTE203, version 2.01. It holds 85 reactions and 72 genes.

- 2,3-cyclic UMP(1-) + H2O → 3-UMP(2-) + H+ in the cytosol. 2,3-Cyclic UMP 3-nucleotidohydrolase (EC 3.1.4.16), encoded by A15G_RS16975.
- 2,3-Cyclic CMP + H2O → 3-cmp + H+ in the cytosol. 2,3-Cyclic CMP 3-nucleotidohydrolase (EC 3.1.4.16), encoded by A15G_RS16975.
- 2,3-Cyclic AMP + H2O → 3-AMP(2-) + H+ in the cytosol. 2,3-Cyclic AMP 3-nucleotidohydrolase (EC 3.1.4.16), encoded by A15G_RS16975.
- 2,3-Cyclic GMP + H2O → 3-GMP + H+ in the cytosol. 2,3-Cyclic GMP 3-nucleotidohydrolase (EC 3.1.4.16), encoded by A15G_RS16975.
- AMP + ATP ⇌ 2 ADP in the cytosol. Adenylate Kinase (EC 2.7.4.3), encoded by 1181749.3.1694_17.peg.
- AMP + triphosphate(5-) ⇌ ADP + Diphosphate in the cytosol. adenylate kinase (Inorganic triphosphate) (EC 2.7.4.3), encoded by A15G_RS13980 or WP_001220233.1.
- AMP + GTP ⇌ ADP + GDP in the cytosol. Adentylate Kinase (GTP) (EC 2.7.4.10, 2.7.4.4), encoded by 1181749.3.1694_17.peg.
- ATP → 3,5-cyclic AMP(1-) + Diphosphate in the cytosol. Adenylate Cyclase (EC 4.6.1.1), encoded by (WP_000281680.1 or A15G_RS01560 or A15G_RS19095) or (A15G_RS19095 or WP_000281680.1 or A15G_RS01560).
- 3,5-cyclic AMP(1-) + H2O → AMP + H+ in the cytosol. 3, 5-Cyclic-Nucleotide Phosphodiesterase (EC 3.1.4.17, 3.1.4.53), encoded by A15G_RS01660 or A15G_RS00345.
- ADPribose + H2O → AMP + 2 H+ + alpha-D-Ribose 5-phosphate in the cytosol. ADPribose Diphosphatase (EC 3.6.1.13), encoded by A15G_RS01650 or WP_000917117.1.
- AMP + H2O → Adenine + alpha-D-Ribose 5-phosphate in the cytosol. AMP nucleosidase (EC 3.2.2.4), encoded by A15G_RS06655 or WP_001060247.1.
- Adenine + H2O + H+ → Hypoxanthine + Ammonium in the cytosol. adenine deaminase (EC 3.5.4.2), encoded by A15G_RS19800 or WP_001065695.1.
- H2O + Hypoxanthine + NAD+ → H+ + NADH + Xanthine in the cytosol. hypoxanthine dehydrogenase (EC 1.17.1.4), encoded by A15G_RS14915 or A15G_RS02540 or A15G_RS02535 or A15G_RS02530.
- phosphate + xanthosine ⇌ alpha-D-Ribose 1-phosphate + Xanthine in the cytosol. Purine-Nucleoside Phosphorylase (Xanthosine) (EC 2.4.2.-, 2.4.2.1), encoded by A15G_RS16280 or WP_000224877.1.
- Adenosine + phosphate ⇌ Adenine + alpha-D-Ribose 1-phosphate in the cytosol. Purine-Nucleoside Phosphorylase (Adenosine) (EC 2.4.2.1), encoded by A15G_RS16280 or WP_000224877.1.
- P(1),P(4)-bis(5-adenosyl) tetraphosphate(4-) + H2O → 2 ADP + 2 H+ in the cytosol. Ap4A hydrolase (EC 3.6.1.41), encoded by A15G_RS15950.
- H2O + adenosine 3,5-bismonophosphate(4-) → AMP + phosphate in the cytosol. 3, 5-Bisphosphate Nucleotidase (EC 3.1.3.7, 3.1.3.97), encoded by A15G_RS16970.
- 3,5-Cyclic nucleotide + H2O ⇌ Nucleoside 5-phosphate in the cytosol. 3,5-Cyclic-nucleotide 5-nucleotidohydrolase, encoded by A15G_RS01660 or A15G_RS00345.
- ATP + Cytidine → ADP + CMP + H+ in the cytosol. ATPcytidine 5-Phosphotransferase (EC 2.7.1.213, 2.7.1.48), encoded by A15G_RS06275 or WP_001295424.1 or (WP_000808376.1 or A15G_RS02885).
- Cytidine + GTP → CMP + GDP + H+ in the cytosol. cytidine kinase (GTP) (EC 2.7.1.213, 2.7.1.48), encoded by A15G_RS06275 or WP_001295424.1 or (WP_000808376.1 or A15G_RS02885).
- ATP + CMP ⇌ ADP + CDP in the cytosol. Cytidylate Kinase (CMP) (EC 2.7.4.14, 2.7.4.25), encoded by WP_000125016.1 or A15G_RS11890.
- AMP + CTP ⇌ ADP + CDP in the cytosol. adenylate kinase (CTP), encoded by 1181749.3.1694_17.peg.
- ATP + CDP ⇌ ADP + CTP in the cytosol. Nucleoside-Diphosphate Kinase (ATP:CDP) (EC 2.7.4.6), encoded by A15G_RS04160 or WP_000963837.1.
- CTP + H2O + H+ → Ammonium + UTP in the cytosol. dCTP deaminase (EC 3.5.4.13), encoded by A15G_RS06280 or WP_001234767.1.
- ATP + Ammonium + UTP → ADP + CTP + 2 H+ + phosphate in the cytosol. CTP Synthase (NH3) (EC 6.3.4.2), encoded by A15G_RS03000 or (WP_000207683.1 or A15G_RS00970).
- CTP + Reduced thioredoxin → dCTP + H2O + Oxidized thioredoxin in the cytosol. ribonucleoside-triphosphate reductase (CTP) (EC 1.17.4.2), encoded by A15G_RS16875.
- AMP + dCTP ⇌ ADP + dCDP in the cytosol. adenylate kinase (dCTP), encoded by 1181749.3.1694_17.peg.
- ATP + dCMP ⇌ ADP + dCDP in the cytosol. Cytidylate Kinase (dCMP) (EC 2.7.4.13, 2.7.4.14, 2.7.4.25), encoded by A15G_RS11890 or WP_000125016.1.
- ATP + dCDP ⇌ ADP + dCTP in the cytosol. Nucleoside-Diphosphate Kinase (ATP:dCDP) (EC 2.7.4.6), encoded by A15G_RS04160 or WP_000963837.1.
- dCTP + H2O + H+ → dUTP + Ammonium in the cytosol. dCTP deaminase (EC 3.5.4.13), encoded by A15G_RS06280 or WP_001234767.1.
- AMP + dUTP ⇌ ADP + dUDP in the cytosol. adenylate kinase (dUTP), encoded by 1181749.3.1694_17.peg.
- ATP + dUDP ⇌ ADP + dUTP in the cytosol. Nucleoside-Diphosphate Kinase (ATP:dUDP) (EC 2.7.4.6), encoded by A15G_RS04160 or WP_000963837.1.
- ATP + dUMP ⇌ ADP + dUDP in the cytosol. ATP:dUMP Phosphotransferase (EC 3.2.1.18), encoded by A15G_RS17600 or WP_001295237.1 or A15G_RS19895.
- Cytidine + UTP → CMP + H+ + UDP in the cytosol. UTPcytidine 5-phosphotransferase (EC 2.7.1.48), encoded by A15G_RS06275 or WP_001295424.1 or (A15G_RS02885 or WP_000808376.1).
- ATP + UDP ⇌ ADP + UTP in the cytosol. Nucleoside-Diphosphate Kinase (ATP:UDP) (EC 2.7.4.6), encoded by 1181749.3.3786_16.peg.
- Reduced thioredoxin + UTP → dUTP + H2O + Oxidized thioredoxin in the cytosol. ribonucleoside-triphosphate reductase (UTP) (EC 1.17.4.2), encoded by A15G_RS16875.
- AMP + UTP ⇌ ADP + UDP in the cytosol. Uridine triphosphate:AMP phosphotransferase (EC 2.7.4.10), encoded by 1181749.3.1694_17.peg.
- CDP + Reduced thioredoxin → dCDP + H2O + Oxidized thioredoxin in the cytosol. Ribonucleoside-Diphosphate Reductase (CDP) (EC 1.17.4.1), encoded by A15G_RS05450 or (A15G_RS03540 and A15G_RS03545 and A15G_RS03535) or A15G_RS05455.
- ATP + dGMP ⇌ ADP + dGDP in the cytosol. Deoxyguanylate Kinase (dGMP:ATP) (EC 2.7.4.12, 2.7.4.13, 2.7.4.8), encoded by (WP_001295237.1 or A15G_RS19895 or A15G_RS17600) or (WP_001295237.1 or A15G_RS19895 or A15G_RS17600).
- AMP + dGTP ⇌ ADP + dGDP in the cytosol. adenylate kinase (dGTP), encoded by 1181749.3.1694_17.peg.
- ATP + dGDP ⇌ ADP + dGTP in the cytosol. Nucleoside-Diphosphate Kinase (ATP:dGDP) (EC 2.7.4.6), encoded by A15G_RS04160 or WP_000963837.1.
- ATP + Deoxyuridine → ADP + dUMP + H+ in the cytosol. Deoxyuridine Kinase (ATP:Deoxyuridine) (EC 2.7.1.145, 2.7.1.21), encoded by (WP_000068079.1 or A15G_RS10210) or WP_001173673.1.
- dUMP + 5,10-Methylenetetrahydrofolate → 7,8-Dihydrofolate + dTMP in the cytosol. Thymidylate Synthase (EC 2.1.1.45), encoded by 1181749.3.4079_20.peg.
- ATP + dTMP → ADP + dTDP in the cytosol. DTMP Kinase (EC 2.7.4.12, 2.7.4.13, 2.7.4.9), encoded by WP_001257000.1 or A15G_RS10790.
- AMP + dTTP ⇌ ADP + dTDP in the cytosol. adenylate kinase (dTTP), encoded by 1181749.3.1694_17.peg.
- ATP + dTDP ⇌ ADP + dTTP in the cytosol. Nucleoside-Diphosphate Kinase (ATP:dTDP) (EC 2.7.4.6), encoded by A15G_RS04160 or WP_000963837.1.
- Deoxyuridine + phosphate ⇌ 2-Deoxy-D-ribose 1-phosphate + uracil in the cytosol. Deoxyuridine Phosphorylase (EC 2.4.2.1, 2.4.2.2, 2.4.2.3, 2.4.2.4), encoded by A15G_RS16280 or WP_000224877.1.
- Guanosine 3-diphosphate 5-triphosphate + H2O → H+ + phosphate + Guanosine 3,5-bis(diphosphate) in the cytosol. guanosine-5-triphosphate,3-diphosphate diphosphatase (EC 3.6.1.40), encoded by WP_001384924.1 or A15G_RS19235.
- H2O + Guanosine 3,5-bis(diphosphate) → GDP + Diphosphate in the cytosol. guanosine-3,5-bis(diphosphate) 3-diphosphatase (EC 3.1.7.2), encoded by A15G_RS02980 or A15G_RS19885.
- H2O + Inosine → Hypoxanthine + D-ribose in the cytosol. Inosine hydrolase (EC 3.2.2.8), encoded by A15G_RS05780 or A15G_RS16050.
- ATP + GDP ⇌ ADP + GTP in the cytosol. Nucleoside-Diphosphate Kinase (ATP:GDP) (EC 2.7.4.6), encoded by A15G_RS04160 or WP_000963837.1.
- ATP + dIDP ⇌ ADP + dITP(4-) in the cytosol. Nucleoside-Diphosphate Kinase (ATP:DIDP) (EC 2.7.4.6), encoded by WP_000963837.1.
- ATP + Nucleoside phosphate ⇌ ADP + Nucleoside diphosphate in the cytosol. ATP:nucleoside-phosphate phosphotransferase, encoded by A15G_RS17600 or A15G_RS19895 or WP_001295237.1.
- dAMP(2-) + H2O → 2-deoxyadenosine + phosphate in the cytosol. 5-Nucleotidase (dAMP) (EC 3.1.3.5, 3.1.3.89), encoded by A15G_RS13950.
- 2-deoxyadenosine + H2O + H+ → Deoxyinosine + Ammonium in the cytosol. Deoxyadenosine Deaminase (EC 3.5.4.4), encoded by WP_000567490.1 or A15G_RS08355.
- AMP + H2O → Adenosine + phosphate in the cytosol. 5-Nucleotidase (AMP) (EC 3.1.3.5), encoded by A15G_RS13950.
- Adenosine + ATP → ADP + AMP + H+ in the cytosol. Adenosine Kinase (EC 2.7.1.20, 2.7.1.74), encoded by WP_001269520.1 or A15G_RS15700.
- dGMP + H2O → Deoxyguanosine + phosphate in the cytosol. 5-Nucleotidase (dGMP) (EC 3.1.3.5, 3.1.3.89), encoded by A15G_RS13950.
- 3,5-cyclic GMP(1-) + H2O → GMP + H+ in the cytosol. 3, 5-Cyclic-Nucleotide Phosphodiesterase (EC 3.1.4.17, 3.1.4.35), encoded by A15G_RS00345 or A15G_RS01660.
- ATP + GMP ⇌ ADP + GDP in the cytosol. Guanylate Kinase (GMP:ATP) (EC 2.7.4.8), encoded by (WP_001295237.1 or A15G_RS19895 or A15G_RS17600) or (A15G_RS17600 or WP_001295237.1 or A15G_RS19895).
- dATP + GMP ⇌ dADP + GDP in the cytosol. guanylate kinase (GMPdATP) (EC 2.7.4.8), encoded by A15G_RS17600 or WP_001295237.1 or A15G_RS19895.
- AMP + dATP ⇌ ADP + dADP in the cytosol. adenylate kinase (dATP), encoded by 1181749.3.1694_17.peg.
- ATP + dADP ⇌ ADP + dATP in the cytosol. Nucleoside-Diphosphate Kinase (ATP:dADP) (EC 2.7.4.6), encoded by A15G_RS04160 or WP_000963837.1.
- ATP + dAMP(2-) ⇌ ADP + dADP in the cytosol. ATP:AMP Phosphotransferase Ec:2.7.4.11, encoded by A15G_RS13980 or WP_001220233.1.
- GMP + 2 H+ + NADPH → IMP + NADP+ + Ammonium in the cytosol. GMP Reductase (EC 1.7.1.7), encoded by 1181749.3.1333.peg.
- L-aspartate + GTP + IMP → N6-(1,2-Dicarboxyethyl)-AMP + GDP + 2 H+ + phosphate in the cytosol. Adenylosuccinate Synthase (EC 6.3.4.4), encoded by 1181749.3.1006.peg.
- H2O + IMP + NAD+ → H+ + NADH + Xanthosine 5-phosphate in the cytosol. IMP Dehydrogenase (EC 1.1.1.205), encoded by 1181749.3.3775_19.peg.
- ATP + L-glutamine + H2O + Xanthosine 5-phosphate → AMP + L-glutamate + GMP + 2 H+ + Diphosphate in the cytosol. GMP Synthase (EC 6.3.5.2), encoded by 1181749.3.3776_17.peg.
- GMP + H2O → Guanosine + phosphate in the cytosol. 5-Nucleotidase (GMP) (EC 3.1.3.5), encoded by A15G_RS13950.
- Guanosine + H2O → Guanine + D-ribose in the cytosol. Guanosine ribohydrolase (EC 3.2.2.1), encoded by A15G_RS16050 or A15G_RS05780.
- ATP + Guanosine → ADP + GMP + H+ in the cytosol. guanosine kinase (EC 2.7.1.73), encoded by A15G_RS13965.
- Guanosine + H2O + H+ ⇌ Ammonium + xanthosine in the cytosol. Guanosine Aminohydrolase (EC 3.5.4.15), encoded by A15G_RS06490.
- H2O + xanthosine → D-ribose + Xanthine in the cytosol. Xanthosine hydrolase (EC 3.2.2.8), encoded by A15G_RS05780 or A15G_RS16050.
- H2O + Xanthosine 5-phosphate → phosphate + xanthosine in the cytosol. 5-Nucleotidase (XMP) (EC 3.1.3.5), encoded by A15G_RS13950.
- ADP + Reduced thioredoxin → dADP + H2O + Oxidized thioredoxin in the cytosol. Ribonucleoside-Diphosphate Reductase (ADP) (EC 1.17.4.1), encoded by A15G_RS05450 or (A15G_RS03540 and A15G_RS03545 and A15G_RS03535) or A15G_RS05455.
- GDP + Reduced thioredoxin → dGDP + H2O + Oxidized thioredoxin in the cytosol. Ribonucleoside-Diphosphate Reductase (GDP) (EC 1.17.4.1), encoded by A15G_RS05450 or (A15G_RS03535 and A15G_RS03545 and A15G_RS03540) or A15G_RS05455.
- Reduced thioredoxin + UDP → dUDP + H2O + Oxidized thioredoxin in the cytosol. Ribonucleoside-Diphosphate Reductase (UDP) (EC 1.17.4.1), encoded by A15G_RS05450 or (A15G_RS03540 and A15G_RS03545 and A15G_RS03535) or A15G_RS05455.
- ATP + Reduced thioredoxin → dATP + H2O + Oxidized thioredoxin in the cytosol. ribonucleoside-triphosphate reductase (ATP) (EC 1.17.4.2), encoded by A15G_RS16875.
- GTP + Reduced thioredoxin → dGTP + H2O + Oxidized thioredoxin in the cytosol. ribonucleoside-triphosphate reductase (GTP) (EC 1.17.4.2), encoded by A15G_RS16875.
- ATP + H+ + sulfate → 5-adenylyl sulfate(2-) + Diphosphate in the cytosol. Sulfate Adenylyltransferase (EC 2.7.7.4), encoded by 1181749.3.3998_9.peg or 1181749.3.3999_10.peg.
- 5-adenylyl sulfate(2-) + ATP → ADP + H+ + Phosphoadenosine phosphosulfate in the cytosol. Adenylyl-Sulfate Kinase (EC 2.7.1.25), encoded by 1181749.3.3997.peg.
- ATP + Thymidine → ADP + dTMP + H+ in the cytosol. Thymidine Kinase (ATP:Thymidine) (EC 2.7.1.145, 2.7.1.21), encoded by (A15G_RS10210 or WP_000068079.1) or WP_001173673.1.
- ATP + UMP ⇌ ADP + UDP in the cytosol. UMP Kinase (EC 2.7.4.14, 2.7.4.22, 2.7.4.4), encoded by (A15G_RS13980 or WP_001220233.1) or (A15G_RS17600 or WP_001295237.1 or A15G_RS19895).
- Cytidine + ITP(3-) → CMP + H+ + IDP(3-) in the cytosol. ITPcytidine 5-phosphotransferase (EC 2.7.4.14), encoded by (WP_000125016.1 or A15G_RS11890) or (A15G_RS02885 or WP_000808376.1).
- ATP + IDP(3-) ⇌ ADP + ITP(3-) in the cytosol. Nucleoside-Diphosphate Kinase (ATP:IDP) (EC 2.7.4.6), encoded by A15G_RS04160 or WP_000963837.1.

Genes: A15G_RS16975, A15G_RS19800, WP_001065695.1, 1181749.3.1694_17.peg, A15G_RS13980, WP_001220233.1, WP_000281680.1, A15G_RS01560, A15G_RS19095, WP_001269520.1, A15G_RS15700, A15G_RS01650, WP_000917117.1, 1181749.3.3997.peg, 1181749.3.1006.peg, A15G_RS06655, WP_001060247.1, A15G_RS15950, A15G_RS16970, A15G_RS01660, A15G_RS00345, A15G_RS03000, WP_000207683.1, A15G_RS00970, A15G_RS06275, WP_001295424.1, WP_000808376.1, A15G_RS02885, WP_000125016.1, A15G_RS11890, WP_000567490.1, A15G_RS08355, A15G_RS06280, WP_001234767.1, WP_001295237.1, A15G_RS19895, A15G_RS17600, WP_001257000.1, A15G_RS10790, WP_000068079.1, A15G_RS10210, WP_001173673.1, A15G_RS16280, WP_000224877.1, 1181749.3.1333.peg, 1181749.3.3776_17.peg, A15G_RS16050, A15G_RS05780, A15G_RS13965, WP_001384924.1, A15G_RS19235, A15G_RS14915, A15G_RS02540, A15G_RS02535, A15G_RS02530, 1181749.3.3775_19.peg, A15G_RS04160, WP_000963837.1, 1181749.3.3786_16.peg, A15G_RS13950, A15G_RS02980, A15G_RS19885, A15G_RS05450, A15G_RS03540, A15G_RS03545, A15G_RS03535, A15G_RS05455, A15G_RS16875, 1181749.3.3998_9.peg, 1181749.3.3999_10.peg, 1181749.3.4079_20.peg, A15G_RS06490